Biotin metabolism in Streptomyces albus
Subsystem of KBase model GCF_000827005.1, a genome-scale metabolic model of Streptomyces albus. It holds 3 reactions and 5 genes.
The model file names no subsystems; reactions are grouped by the subsystem or pathway that their identifiers have in BiGG, VMH, KEGG or MetaCyc, so a group may be only a fragment of its pathway.

1. 6-Carboxyhexanoyl-CoA:L-alanine C-carboxyhexanoyltransferase (decarboxylating) (rxn02297_c0), EC 2.3.1.47
   L-Alanine + H+ + Pimeloyl-CoA → CoA + CO2 + 8-Amino-7-oxononanoate  (cytosol)
   Genes: SLNWT_RS30720

2. S-Adenosyl-L-methionine:8-amino-7-oxononanoate aminotransferase (rxn02312_c0), EC 2.6.1.62
   S-Adenosyl-L-methionine + 8-Amino-7-oxononanoate ⇌ 7-8-Diaminononanoate + S-Adenosyl-4-methylthio-2-oxobutanoate  (cytosol)
   Genes: SLNWT_RS30710 and SLNWT_RS12920 and SLNWT_RS18310

3. 7,8-Diaminononanoate:carbon-dioxide cyclo-ligase (rxn02277_c0), EC 6.3.3.3
   ATP + CO2 + 7-8-Diaminononanoate → ADP + Phosphate + 3 H+ + Dethiobiotin  (cytosol)
   Genes: SLNWT_RS30705

Genes: SLNWT_RS30710, SLNWT_RS12920, SLNWT_RS18310, SLNWT_RS30705, SLNWT_RS30720